Organism: Rattus norvegicus
Category: Metabolic

## Summary
A triglyceride (TG, triacylglycerol, TAG, or triacylglyceride) is an ester derived from glycerol and three fatty acids. Triglycerides are the main constituents of body fat in humans and other animals, as well as vegetable fat. They are also present in the blood to enable the bidirectional transference of adipose fat and blood glucose from the liver, and are a major component of human skin oils (Wikipedia). De novo biosynthesis of triglycerides is also known as the phosphatidic acid pathway, and it is mainly associated with the liver and adipose tissue. All membrane-localized enzymes are coloured dark green in the image. First, dihydroxyacetone phosphate (or glycerone phosphate) from glycolysis is used by the cytosolic enzyme glycerol-3-phosphate dehydrogenase [NAD(+)] to synthesize sn-glycerol 3-phosphate. Second, the mitochondrial outer membrane enzyme glycerol-3-phosphate acyltransferase esterifies an acyl-group to the sn-1 position of sn-glycerol 3-phosphate to form 1-acyl-sn-glycerol 3-phosphate (lysophosphatidic acid or LPA). The next three steps are localized to the endoplasmic reticulum membrane. The enzyme 1-acyl-sn-glycerol-3-phosphate acyltransferase converts LPA into phosphatidic acid (1,2-diacyl-sn-glycerol 3-phosphate) by esterifying an acyl-group to the sn-2 position of the glycerol backbone. Next, magnesium-dependent phosphatidate phosphatase catalyzes the conversion of phosphatidic acid into diacylglycerol. Last, the enzyme diacylglycerol O-acyltransferase synthesizes triacylglycerol from diacylglycerol and a fatty acyl-CoA.

## Reactions
1. NADH + Dihydroxyacetone phosphate + Hydrogen Ion => NAD + Glycerol 3-phosphate; enzyme: Glycerol-3-phosphate dehydrogenase [NAD(+)], cytoplasmic (Gpd1l)
2. Isoheneicosanoyl-CoA + Glycerol 3-phosphate => Coenzyme A + LPA(i-21:0/0:0); enzyme: Glycerol-3-phosphate acyltransferase 2, mitochondrial (Gpat2)
3. Transport: LPA(i-21:0/0:0) [Mitochondrial Outer Membrane] => LPA(i-21:0/0:0) [Endoplasmic Reticulum Membrane]
4. LPA(i-21:0/0:0) + Isotetradecanoyl-CoA => Coenzyme A + PA(i-21:0/i-14:0); enzyme: 1-acylglycerol-3-phosphate O-acyltransferase 1
5. Water + PA(i-21:0/i-14:0) => DG(i-21:0/i-14:0/0:0) + Phosphate; enzyme: Lipin 2
6. Isohexadecanoyl-CoA + DG(i-21:0/i-14:0/0:0) => TG(i-21:0/i-14:0/i-16:0) + Coenzyme A; enzyme: Diacylglycerol O-acyltransferase (Dgat1)

## Linked pathways
Glycolysis via Dihydroxyacetone phosphate

## Proteins
Glycerol-3-phosphate dehydrogenase [NAD(+)] (Gpd1l, D3ZAP9); Glycerol-3-phosphate acyltransferase 2, mitochondrial (Gpat2, D3ZI76); 1-acylglycerol-3-phosphate O-acyltransferase 1; Lipin 2; Diacylglycerol O-acyltransferase 1 (Dgat1, Q9ERM3)

## Metabolites
Coenzyme A; DG(i-21:0/i-14:0/0:0); Dihydroxyacetone phosphate; Glycerol 3-phosphate; Hydrogen Ion; Isoheneicosanoyl-CoA; Isohexadecanoyl-CoA; Isotetradecanoyl-CoA; LPA(i-21:0/0:0); NAD; NADH; PA(i-21:0/i-14:0); Phosphate; TG(i-21:0/i-14:0/i-16:0); Water

Pathway: De Novo Triacylglycerol Biosynthesis TG(i-21:0/i-14:0/i-16:0) (SMP0107734, PW108775)